A KEGG organism pathway
Organism: Yersinia pestis 91001 (biovar Microtus) (Prokaryotes > Bacteria > Enterobacteria > Yersinia)
The steps and any description are KEGG's general ones. This genome's genes are matched to them by orthology.

Genes
  mutT6 (YP_2872): NTP pyrophosphohydrolases including oxidative damage repair enzymes [K08311; EC 3.6.1.-]
  rne (YP_2263): ribonuclease E [K08300; EC 3.1.26.12]
  rhlB (YP_3176): putative DEAD-box helicase [K03732; EC 5.6.2.7]
  eno (YP_0310): enolase [K01689; EC 4.2.1.11]
  pnp (YP_0593): polyribonucleotide nucleotidyltransferase [K00962; EC 2.7.7.8]
  srmB1 (YP_0973): Superfamily II DNA and RNA helicases [K11927; EC 5.6.2.7]
  rnr (YP_0536): ribonuclease R [K12573; EC 3.1.13.1]
  deaD (YP_0595): inducible ATP-independent RNA helicase [K05592; EC 5.6.2.7]
  recQ (YP_3215): ATP-dependent DNA helicase [K03654; EC 5.6.2.4]
  rho (YP_3178): transcription termination factor [K03628]
  pfkA (YP_0080): 6-phosphofructokinase [K00850; EC 2.7.1.11]
  dnaK2 (YP_3712): chaperone protein DnaK [K04043]
  groEL (YP_0506): 60 kDa chaperonin [K04077; EC 5.6.1.7]
  ymr (YP_0529): multiple regulator [K03666]
  ppk (YP_2703): polyphosphate kinase [K00937; EC 2.7.4.1]
  pcnB (YP_0286): poly(A) polymerase [K00970; EC 2.7.7.19]

This pathway is RNA degradation - Yersinia pestis 91001 (biovar Microtus).
KEGG pathway ypm03018
Class: Genetic Information Processing > Folding, sorting and degradation
